ModelinRefCondition_sqdg182_9_12_c (bgoli/cbmpy-dev): Membrane Lipid Metabolism
Organism: an organism or community that the file does not name
3 reactions.
The model file names no subsystems; reactions are grouped by the subsystem or pathway that their identifiers have in BiGG, VMH, KEGG or MetaCyc, so a group may be only a fragment of its pathway.

1. beta-ketoacyl-ACP synthase (KAS14), EC 2.3.1.-, 2.3.1.179, 2.3.1.180
   H+ + Malonyl-[acyl-carrier protein] + Acetyl-ACP => CO2 + Acetoacetyl-ACP + acyl carrier protein  (cytosol)

2. Malonyl-CoA-ACP transacylase (MCOATA), EC 2.3.1.-, 2.3.1.0, 2.3.1.39
   acyl carrier protein + Malonyl-CoA <=> Malonyl-[acyl-carrier protein] + CoA  (cytosol)

3. beta-ketoacyl-ACP synthase (2) (KAS15), EC 2.3.1.180
   H+ + Malonyl-[acyl-carrier protein] + Acetyl-CoA => CO2 + Acetoacetyl-ACP + CoA  (cytosol)